Membrane bioenergetics in Lysinibacillus sphaericus LMG 22257
Subsystem of EMBL GEMs Lysinibacillus sphaericus LMG 22257, a genome-scale metabolic model of Lysinibacillus sphaericus LMG 22257. It holds 3 reactions and 5 genes.
The model file names no subsystems; reactions are grouped by the subsystem or pathway that their identifiers have in BiGG, VMH, KEGG or MetaCyc, so a group may be only a fragment of its pathway.

- FMN + H+ + NADPH → NADP+ + Flavin mononucleotide reduced in the cytosol. FMN reductase  NADPH dependent, encoded by WP_075526717.1.
- 2 H+ [cytosol] + 0.5 O2 [cytosol] + Menaquinol 7 [cytosol] → H2O [cytosol] + 2 H+ [extracellular space] + Menaquinone 7 [cytosol]. Menaquinol oxidase  71 protons, encoded by WP_075526288.1 and WP_075526289.1.
- H+ + NADH + Menaquinone 7 → NAD+ + Menaquinol 7 in the cytosol. NADH dehydrogenase  Menaquinone 7  no proton, encoded by WP_075527109.1 or WP_075527114.1.

Genes: WP_075526288.1, WP_075526289.1, WP_075526717.1, WP_075527109.1, WP_075527114.1